Cardiolipin Biosynthesis CL(i-12:0/18:2(9Z,11Z)/i-22:0/i-12:0) (SMP0049416, PW050324)

Organism: Homo sapiens
Category: Disease

Summary:
Cardiolipin (CL) is an important component of the inner mitochondrial membrane where it constitutes about 20% of the total lipid composition. It is essential for the optimal function of numerous enzymes that are involved in mitochondrial energy metabolism. (Wikipedia) Cardiolipin biosynthesis occurs mainly in the mitochondria, but there also exists an alternative synthesis route for CDP-diacylglycerol that takes place in the endoplasmic reticulum. This second route may supplement this pathway. All membrane-localized enzymes are coloured dark green in the image. First, dihydroxyacetone phosphate (or glycerone phosphate) from glycolysis is used by the cytosolic enzyme glycerol-3-phosphate dehydrogenase [NAD(+)] to synthesize sn-glycerol 3-phosphate. Second, the mitochondrial outer membrane enzyme glycerol-3-phosphate acyltransferase esterifies an acyl-group to the sn-1 position of sn-glycerol 3-phosphate to form 1-acyl-sn-glycerol 3-phosphate (lysophosphatidic acid or LPA). Third, the enzyme 1-acyl-sn-glycerol-3-phosphate acyltransferase converts LPA into phosphatidic acid (PA or 1,2-diacyl-sn-glycerol 3-phosphate) by esterifying an acyl-group to the sn-2 position of the glycerol backbone. PA is then transferred to the inner mitochondrial membrane to continue cardiolipin synthesis. Fourth, magnesium-dependent phosphatidate cytidylyltransferase catalyzes the conversion of PA into CDP-diacylglycerol. Fifth, CDP-diacylglycerol--glycerol-3-phosphate 3-phosphatidyltransferase synthesizes phosphatidylglycerophosphate (PGP). Sixth, phosphatidylglycerophosphatase and protein-tyrosine phosphatase dephosphorylates PGP to form phosphatidylglycerol (PG). Last, cardiolipin synthase catalyzes the synthesis of cardiolipin by transferring a phosphatidyl group from a second CDP-diacylglycerol to PG. It requires a divalent metal cation cofactor. Newly synthesized cardiolipins undergo remodeling, a process carried out by the enzyme tafazzin. A mutated tafazzin gene disrupts this post-synthetic remodeling and causes Barth syndrome (BTHS), an X-linked human disease (PMID: 16973164). BTHS patients seem to lack acyl specificity and consequently, many potential cardiolipin species can exist (PMID: 16226238).

Reactions:
1. NADH + Dihydroxyacetone phosphate + Hydrogen Ion => NAD + Glycerol 3-phosphate; enzyme: Glycerol-3-phosphate dehydrogenase [NAD(+)], cytoplasmic (GPD1)
2. Isododecanoyl-CoA + Glycerol 3-phosphate => Coenzyme A + LPA(i-12:0/0:0); enzyme: Glycerol-3-phosphate acyltransferase 1, mitochondrial (GPAM)
3. LPA(i-12:0/0:0) + (9Z,11Z)-Octadecadienoyl-CoA => Coenzyme A + PA(i-12:0/18:2(9Z,11Z)); enzyme: 1-acyl-sn-glycerol-3-phosphate acyltransferase epsilon (AGPAT5)
4. Cytidine triphosphate + PA(i-12:0/18:2(9Z,11Z)) => CDP-DG(i-12:0/18:2(9Z,11Z)) + Pyrophosphate; enzyme: Phosphatidate cytidylyltransferase 2 (CDS2); EC 2.7.7.41
5. CDP-DG(i-12:0/18:2(9Z,11Z)) + Glycerol 3-phosphate => Cytidine monophosphate + PGP(i-12:0/18:2(9Z,11Z)); enzyme: CDP-diacylglycerol--glycerol-3-phosphate 3-phosphatidyltransferase, mitochondrial (PGS1); EC 2.7.8.5
6. PGP(i-12:0/18:2(9Z,11Z)) + Water => PG(i-12:0/18:2(9Z,11Z)) + Phosphate; enzyme: Phosphatidylglycerophosphatase and protein-tyrosine phosphatase 1 (PTPMT1)
7. PG(i-12:0/18:2(9Z,11Z)) + CDP-DG(i-22:0/i-12:0) => Cytidine monophosphate + CL(i-12:0/18:2(9Z,11Z)/i-22:0/i-12:0); enzyme: Cardiolipin synthase (CRLS1)

Linked pathways:
Glycolysis via Dihydroxyacetone phosphate

Proteins:
Phosphatidate cytidylyltransferase 2 (CDS2, O95674); Cardiolipin synthase (CRLS1, Q9UJA2); CDP-diacylglycerol--glycerol-3-phosphate 3-phosphatidyltransferase, mitochondrial (PGS1, Q32NB8); Glycerol-3-phosphate acyltransferase 1, mitochondrial (GPAM, Q9HCL2); Glycerol-3-phosphate dehydrogenase [NAD(+)], cytoplasmic (GPD1, P21695); Phosphatidylglycerophosphatase and protein-tyrosine phosphatase 1 (PTPMT1, Q8WUK0); 1-acyl-sn-glycerol-3-phosphate acyltransferase epsilon (AGPAT5, Q9NUQ2)

Metabolites:
(9Z,11Z)-Octadecadienoyl-CoA; CDP-DG(i-12:0/18:2(9Z,11Z)); CDP-DG(i-22:0/i-12:0); CL(i-12:0/18:2(9Z,11Z)/i-22:0/i-12:0); Coenzyme A; Cytidine monophosphate; Cytidine triphosphate; Dihydroxyacetone phosphate; Glycerol 3-phosphate; Hydrogen Ion; Isododecanoyl-CoA; LPA(i-12:0/0:0); NAD; NADH; PA(i-12:0/18:2(9Z,11Z)); PG(i-12:0/18:2(9Z,11Z)); PGP(i-12:0/18:2(9Z,11Z)); Phosphate; Pyrophosphate; Water

References:
PMID 16678169, PMID 21173190, PMID 22409430, PMID 18238778, PMID 16460752, PMID 24549054, PMID 7772607, PMID 14702039, PMID 17974005